Glutathione metabolism in Campylobacter jejuni subsp jejuni 86605
Subsystem of AGORA2 Campylobacter jejuni subsp jejuni 86605, a genome-scale metabolic model of Campylobacter jejuni subsp jejuni 86605, version 2.01. It holds 5 reactions and 4 genes.

reaction | equation | compartment | EC | gene rule | PMID
AMPTASECG: Alanyl Aminopeptidase (Cys-Gly) | L-cysteinylglycine + Water → L-cysteine + Glycine | cytosol | 3.4.11.1, 3.4.11.2, 3.4.11.23, 3.4.13.-, 3.4.13.18 | CJE13_RS02515 or CJE13_RS00775 or CJE13_RS01000 | -
GLUCYS: Gamma-Glutamylcysteine Synthetase | ATP + L-cysteine + L-glutamate → ADP + gamma-L-Glutamyl-L-cysteine + proton + hydrogenphosphate | cytosol | 6.3.2.2 | - | -
GTHS: Glutathione Synthetase | ATP + gamma-L-Glutamyl-L-cysteine + Glycine → ADP + Reduced glutathione + proton + hydrogenphosphate | cytosol | 6.3.2.3 | - | -
GGTA: Gamma-glutamyltransferase | L-cysteinylglycine + L-glutamate → Reduced glutathione + Water | cytosol | 2.3.2.2 | - | -
TPTHOR: trypanothione:hydroperoxide oxidoreductase | N1,N8-Bis(glutathionyl)spermidine + Hydroperoxide ⇌ Water + ROH + Trypanothione disulfide | cytosol | - | WP_002865165.1 | -